# Cardiolipin Biosynthesis CL(16:1(9Z)/20:4(5Z,8Z,11Z,14Z)/16:1(9Z)/20:4(5Z,8Z,11Z,14Z)) (SMP0069220, PW070233)

Organism: Mus musculus
Category: Metabolite Pathway / Metabolic
Propagated by homology from SMP0027771

## Description
Cardiolipin (CL) is an important component of the inner mitochondrial membrane where it constitutes about 20% of the total lipid composition. It is essential for the optimal function of numerous enzymes that are involved in mitochondrial energy metabolism (Wikipedia). Cardiolipin biosynthesis occurs mainly in the mitochondria, but there also exists an alternative synthesis route for CDP-diacylglycerol that takes place in the endoplasmic reticulum. This second route may supplement this pathway. All membrane-localized enzymes are coloured dark green in the image. First, dihydroxyacetone phosphate (or glycerone phosphate) from glycolysis is used by the cytosolic enzyme glycerol-3-phosphate dehydrogenase [NAD(+)] to synthesize sn-glycerol 3-phosphate. Second, the mitochondrial outer membrane enzyme glycerol-3-phosphate acyltransferase esterifies an acyl-group to the sn-1 position of sn-glycerol 3-phosphate to form 1-acyl-sn-glycerol 3-phosphate (lysophosphatidic acid or LPA). Third, the enzyme 1-acyl-sn-glycerol-3-phosphate acyltransferase converts LPA into phosphatidic acid (PA or 1,2-diacyl-sn-glycerol 3-phosphate) by esterifying an acyl-group to the sn-2 position of the glycerol backbone. PA is then transferred to the inner mitochondrial membrane to continue cardiolipin synthesis. Fourth, magnesium-dependent phosphatidate cytidylyltransferase catalyzes the conversion of PA into CDP-diacylglycerol. Fifth, CDP-diacylglycerol--glycerol-3-phosphate 3-phosphatidyltransferase synthesizes phosphatidylglycerophosphate (PGP). Sixth, phosphatidylglycerophosphatase and protein-tyrosine phosphatase dephosphorylates PGP to form phosphatidylglycerol (PG). Last, cardiolipin synthase catalyzes the synthesis of cardiolipin by transferring a phosphatidyl group from a second CDP-diacylglycerol to PG. It requires a divalent metal cation cofactor.

## Proteins
Glycerol-3-phosphate acyltransferase 1, mitochondrial (Gpam, Q61586); Phosphatidylglycerophosphatase and protein-tyrosine phosphatase 1 (Ptpmt1, Q66GT5); CDP-diacylglycerol--glycerol-3-phosphate 3-phosphatidyltransferase, mitochondrial (Pgs1, Q8BHF7); Phosphatidate cytidylyltransferase 2 (Cds2, Q99L43); 1-acyl-sn-glycerol-3-phosphate acyltransferase epsilon (Agpat5, Q9D1E8); Cardiolipin synthase (CMP-forming) (Crls1, Q80ZM8); Glycerol-3-phosphate dehydrogenase [NAD(+)], cytoplasmic (Gpd1, P13707)

## Metabolites
Arachidonyl-CoA; CDP-DG(16:1(9Z)/20:4(5Z,8Z,11Z,14Z)); CL(16:1(9Z)/20:4(5Z,8Z,11Z,14Z)/16:1(9Z)/20:4(5Z,8Z,11Z,14Z)); Coenzyme A; Cytidine monophosphate; Cytidine triphosphate; Dihydroxyacetone phosphate; Glycerol 3-phosphate; Hydrogen Ion; LPA(16:1(9Z)/0:0); NAD; NADH; PA(16:1(9Z)/20:4(5Z,8Z,11Z,14Z)); PG(16:1(9Z)/20:4(5Z,8Z,11Z,14Z)); PGP(16:1(9Z)/20:4(5Z,8Z,11Z,14Z)); Palmitoleyl-CoA; Phosphate; Pyrophosphate; Water

## Steps
1. NADH + Dihydroxyacetone phosphate + Hydrogen Ion => NAD + Glycerol 3-phosphate; catalysed by Glycerol-3-phosphate dehydrogenase [NAD(+)], cytoplasmic (Gpd1)
2. Palmitoleyl-CoA + Glycerol 3-phosphate => Coenzyme A + LPA(16:1(9Z)/0:0); catalysed by Glycerol-3-phosphate acyltransferase 1, mitochondrial (Gpam)
3. LPA(16:1(9Z)/0:0) + Arachidonyl-CoA => Coenzyme A + PA(16:1(9Z)/20:4(5Z,8Z,11Z,14Z)); catalysed by 1-acyl-sn-glycerol-3-phosphate acyltransferase epsilon (Agpat5)
4. Transport: PA(16:1(9Z)/20:4(5Z,8Z,11Z,14Z)) [Mitochondrial Outer Membrane] => PA(16:1(9Z)/20:4(5Z,8Z,11Z,14Z)) [Mitochondrial Inner Membrane]
5. Cytidine triphosphate + PA(16:1(9Z)/20:4(5Z,8Z,11Z,14Z)) => Pyrophosphate + CDP-DG(16:1(9Z)/20:4(5Z,8Z,11Z,14Z)); catalysed by Phosphatidate cytidylyltransferase 2 (Cds2); EC 2.7.7.41
6. CDP-DG(16:1(9Z)/20:4(5Z,8Z,11Z,14Z)) + Glycerol 3-phosphate => Cytidine monophosphate + PGP(16:1(9Z)/20:4(5Z,8Z,11Z,14Z)); catalysed by CDP-diacylglycerol--glycerol-3-phosphate 3-phosphatidyltransferase, mitochondrial (Pgs1); EC 2.7.8.5
7. Water + PGP(16:1(9Z)/20:4(5Z,8Z,11Z,14Z)) => Phosphate + PG(16:1(9Z)/20:4(5Z,8Z,11Z,14Z)); catalysed by Phosphatidylglycerophosphatase and protein-tyrosine phosphatase 1 (Ptpmt1)
8. CDP-DG(16:1(9Z)/20:4(5Z,8Z,11Z,14Z)) + PG(16:1(9Z)/20:4(5Z,8Z,11Z,14Z)) => CL(16:1(9Z)/20:4(5Z,8Z,11Z,14Z)/16:1(9Z)/20:4(5Z,8Z,11Z,14Z)) + Cytidine monophosphate; catalysed by Cardiolipin synthase (CMP-forming) (Crls1)

## Linked pathways
Glycolysis via Dihydroxyacetone phosphate

## References
PMID 22409430